GCF_000160535.1 (canc1993/cheshire-gapfilling): Glyoxylate Metabolism
Organism: an organism or community that the file does not name
3 reactions and 2 genes.
The model file names no subsystems; reactions are grouped by the subsystem or pathway that their identifiers have in BiGG, VMH, KEGG or MetaCyc, so a group may be only a fragment of its pathway.

- 2 Glyoxylate + H+ -> 2-Hydroxy-3-oxopropanoate + CO2 in the cytosol. Glyoxalate carboligase (EC 4.1.1.47), encoded by WP_007173912.1.
- Glyoxylate + H+ + NADH -> Glycolate + NAD+ in the cytosol. Glycolate dehydrogenase (NAD) (EC 1.1.1.79), encoded by WP_007173996.1.
- Glyoxylate + H+ + NADPH -> Glycolate + NADP+ in the cytosol. Glycolate dehydrogenase (NADP) (EC 1.1.1.79), encoded by WP_007173996.1.

Genes: WP_007173912.1, WP_007173996.1